Caffeine metabolism in Mycobacterium saskatchewanense
Subsystem of 220927.3 (emmamglass/ProbioticsAndWomensHealth), a genome-scale metabolic model of Mycobacterium saskatchewanense. It holds 9 reactions and 2 genes.
The model file names no subsystems; reactions are grouped by the subsystem or pathway that their identifiers have in BiGG, VMH, KEGG or MetaCyc, so a group may be only a fragment of its pathway.
Gene identifiers with a prefix, such as pcaf:DSC91_007650, appear to be sequence matches in KEGG and can belong to other species.

reaction | equation | compartment | EC | gene rule | PMID
rxn31538_c: R07980_c | Caffeine + O2 + 2 H+ → 1,3,7-Trimethyluric acid + H2O | cytosol | 1.17.5.-, 1.17.5.2 | ag:ADH15881 | -
rxn07752_c: rxn07752 | Theobromine + NADPH + O2 + H+ → 7-Methylxanthine + H2O + NADP + Formaldehyde | cytosol | 1.13.12.- | pcaf:DSC91_007650 | -
rxn07765_c: rxn07765 | Theophylline + NADH + O2 + H+ → 1-Methylxanthine + H2O + NAD + Formaldehyde | cytosol | 1.13.12.- | pcaf:DSC91_007650 | -
rxn07766_c: rxn07766 | NADPH + O2 + H+ + Theophylline → H2O + NADP + Formaldehyde + 1-Methylxanthine | cytosol | 1.13.12.- | pcaf:DSC91_007650 | -
rxn07758_c: rxn07758 | 3-Methylxanthine + NADPH + O2 + H+ → H2O + NADP + Formaldehyde + XAN | cytosol | 1.13.12.- | pcaf:DSC91_007650 | -
rxn07751_c: rxn07751 | NADH + O2 + H+ + Theobromine → H2O + NAD + Formaldehyde + 7-Methylxanthine | cytosol | 1.13.12.- | pcaf:DSC91_007650 | -
rxn07757_c: rxn07757 | NADH + O2 + H+ + 3-Methylxanthine → H2O + NAD + Formaldehyde + XAN | cytosol | 1.13.12.- | pcaf:DSC91_007650 | -
rxn07729_c: rxn07729 | NADPH + O2 + H+ + Caffeine → Paraxanthine + H2O + NADP + Formaldehyde | cytosol | 1.13.12.-, 1.14.13.179, 1.14.14.1 | pcaf:DSC91_007650 | -
rxn07744_c: rxn07744 | NADH + O2 + H+ + Caffeine → H2O + NAD + Formaldehyde + Paraxanthine | cytosol | 1.13.12.- | pcaf:DSC91_007650 | -

Genes: ag:ADH15881, pcaf:DSC91_007650